AGORA2 Enterobacter sp MGH 8: Others
Organism: Enterobacter sp MGH 8
4 reactions and 7 genes.

1. 2,3-dihydroxybenzoate adenylate synthase, EC 2.7.7.58
   2,3-Dihydroxybenzoate + ATP + H+ → (2,3-Dihydroxybenzoyl)adenylate + Diphosphate  (cytosol)
   Genes: L354_RS17395

2. Malonate decarboxylase, EC 4.1.1.89
   Malonate + H+ → Acetate + CO2  (cytosol)
   Genes: L354_RS03465 and L354_RS03485 and unknown genes and L354_RS03480 and L354_RS03475 and unknown gene

3. NADPH protein-disulfide oxidoreductase
   NADP+ + Protein dithiol ⇌ H+ + NADPH + Protein disulfide  (cytosol)
   Genes: L354_RS21170

4. Peptide-methionine thioredoxin-disulfide S-oxidoreductase
   H2O + Peptide-L-methionine + Oxidized thioredoxin ⇌ Peptide-L-methionine (R)-S-oxide + Reduced thioredoxin  (cytosol)
   Genes: L354_RS14690

Genes: L354_RS17395, L354_RS03465, L354_RS03485, L354_RS03480, L354_RS03475, L354_RS21170, L354_RS14690